Wigglesworthia_glossinidia_endosymbiont_of_Glossina_brevipalpis_SEED_model (yw595/SEED): Exchange and demand reactions
Organism: Wigglesworthia glossinidia endosymbiont of Glossina brevipalpis
33 reactions.

Boundary reactions, extracellular, both ways: Mg_Mg; L-Histidine; L-Serine; Urea; Thiamin; Na+_Na; H+; Zn2+; L-Isoleucine; Co2+; L-Leucine; L-Phenylalanine; Ca2+; O2; H2O; Cu2+; CO2; Sulfate; Succinate; K+; L-Glutamate; Glycerol-3-phosphate; 4-Hydroxybenzoate; Cl-; L-Valine; L-Tryptophan; fe3; Fe2+; Folate; Cys-Gly; Mn2+; Gly-Met.
Boundary reactions, cytosol, both ways: Biomass.